One subsystem of Path2Models BMID000000142708, a genome-scale metabolic model of Oligotropha carboxidovorans (strain ATCC 49405 / DSM 1227 / OM5): 3 reactions and 3 genes.
The model assigns no subsystems; reactions are grouped by the KEGG pathway of their KEGG reaction, so a group may be only a fragment of its pathway. Arrows are two-way because the pipeline did not curate directions.

- H2O + dopamine + dioxygen ⇌ 3,4-dihydroxyphenylacetaldehyde + NH4(+) + hydrogen peroxide in the intracellular. 4-(2-Aminoethyl)-1,2-benzenediol:oxygen oxidoreductase(deaminating)(flavin-containing) (EC 1.4.3.21, 1.4.3.4, 1.4.3.6, 1.4.9.2), encoded by OCA5_c02180. KEGG R04300.
- H(+) + H2O + dioxygen + L-tyrosine zwitterion ⇌ H(+) + NH4(+) + 3-(4-hydroxyphenyl)pyruvate + hydrogen peroxide in the intracellular. L-Tyrosine:oxygen oxidoreductase (deaminating) (EC 1.4.3.2), encoded by OCA5_c09360 or OCA5_c31790. KEGG R00729.
- 2-oxoglutarate + L-tyrosine zwitterion ⇌ 3-(4-hydroxyphenyl)pyruvate + L-glutamate in the intracellular. L-tyrosine:2-oxoglutarate aminotransferase (EC 2.6.1.1, 2.6.1.5, 2.6.1.57, 2.6.1.9), encoded by OCA5_c09360 or OCA5_c31790. KEGG R00734.

Genes: OCA5_c02180, OCA5_c09360, OCA5_c31790

Subsystem: Isoquinoline alkaloid biosynthesis